Limonene and pinene degradation in Rhodococcus sp. (strain RHA1)
Subsystem of Path2Models BMID000000140362, a genome-scale metabolic model of Rhodococcus sp. (strain RHA1). It holds 42 reactions and 116 genes.
The model assigns no subsystems; reactions are grouped by the KEGG pathway of their KEGG reaction, so a group may be only a fragment of its pathway. Arrows are two-way because the pipeline did not curate directions.

- H2O + pinocarveol <=> 2 H(+) + dioxygen + alpha-pinene + 2 e(-) in the intracellular. alpha-Pinene monooxygenase (EC 1.14.-.-), encoded by RHA1_ro00377 or RHA1_ro00393 or RHA1_ro02490 or RHA1_ro02604 or RHA1_ro02651 or RHA1_ro02948 or RHA1_ro03826 or RHA1_ro03876 or RHA1_ro04669 or RHA1_ro05210 or RHA1_ro05719 or RHA1_ro08068 or RHA1_ro08984 or RHA1_ro11046 or RHA1_ro11069 or RHA1_ro11277 or RHA1_ro11320.
- H2O + Myrtenol + an oxidized electron acceptor <=> AH2 + dioxygen + alpha-pinene in the intracellular. alpha-Pinene dehydrogenase (EC 1.14.-.-), encoded by RHA1_ro00377 or RHA1_ro00393 or RHA1_ro02490 or RHA1_ro02604 or RHA1_ro02651 or RHA1_ro02948 or RHA1_ro03826 or RHA1_ro03876 or RHA1_ro04669 or RHA1_ro05210 or RHA1_ro05719 or RHA1_ro08068 or RHA1_ro08984 or RHA1_ro11046 or RHA1_ro11069 or RHA1_ro11277 or RHA1_ro11320.
- (S)-carvone + AH2 <=> (1R,4S)-isodihydrocarvone + an oxidized electron acceptor in the intracellular. carvone reductase (EC 1.3.99.25), no gene assigned.
- H2O + (4S,7R)-4-isopropenyl-7-methyloxepan-2-one + NADP(+) <=> H(+) + (1R,4S)-isodihydrocarvone + dioxygen + NADPH in the intracellular. NADPH:oxygen oxidoreductase (EC 1.14.13.105), no gene assigned.
- (1R,4S)-isodihydrocarvone <=> (1S,4S)-dihydrocarvone in the intracellular. R06381, no gene assigned.
- H2O + NADP(+) + (3S,6S)-6-isopropenyl-3-methyloxepan-2-one <=> H(+) + (1S,4S)-dihydrocarvone + dioxygen + NADPH in the intracellular. NADPH:oxygen oxidoreductase (EC 1.14.13.105), no gene assigned.
- H(+) + NADH(2-) + (1S,4S)-dihydrocarvone <=> (1S,2R,4S)-neodihydrocarveol + NAD(+) in the intracellular. menth-8-en-2-ol:NAD+ oxidoreductase (EC 1.1.1.296), no gene assigned.
- H2O + alpha-pinene oxide + NAD(+) <=> H(+) + NADH(2-) + dioxygen + alpha-pinene in the intracellular. alpha-Pinene monooxygenase (EC 1.14.13.-), encoded by RHA1_ro02109 or RHA1_ro02423 or RHA1_ro02615 or RHA1_ro02919 or RHA1_ro04901 or RHA1_ro05323 or RHA1_ro05522.
- H2O + (4R)-limonene 1beta,2beta-epoxide + NAD(+) <=> H(+) + NADH(2-) + dioxygen + (4R)-limonene in the intracellular. limonene 1,2-monooxygenase (EC 1.14.13.107), encoded by RHA1_ro09085.
- H2O + (4R)-limonene 1beta,2beta-epoxide + NADP(+) <=> H(+) + dioxygen + NADPH + (4R)-limonene in the intracellular. limonene,NADPH:oxygen oxidoreductase (EC 1.14.13.107), encoded by RHA1_ro09085.
- H2O + a (4S)-1,2-epoxymenth-8-ene + NAD(+) <=> H(+) + NADH(2-) + dioxygen + (4S)-limonene in the intracellular. (S)-limonene,NADH:oxygen oxidoreductase (EC 1.14.13.107), encoded by RHA1_ro09085.
- H2O + NADP(+) + a (4S)-1,2-epoxymenth-8-ene <=> H(+) + dioxygen + NADPH + (4S)-limonene in the intracellular. (S)-limonene,NADPH:oxygen oxidoreductase (EC 1.14.13.107), encoded by RHA1_ro09085.
- (4S)-perillyl alcohol + H2O + NADP(+) <=> H(+) + dioxygen + NADPH + (4S)-limonene in the intracellular. (-)-Limonene,NADPH:oxygen oxidoreductase (7-hydroxylating) (EC 1.14.13.49), encoded by MetaCyc_GJJ1_8364_MONOMER.
- H2O + NADP(+) + (4S)-7-hydroxy-4-isoprenyl-7-methyl-2-oxo-oxepanone <=> H(+) + (1R,4S)-1-hydroxylimonen-2-one + dioxygen + NADPH in the intracellular. (1R,4S)-1-hydroxymenth-8-en-2-one,NADPH:oxygen oxidoreductase (EC 1.14.13.105), no gene assigned.
- H(+) + NADH(2-) + (1R,4S)-1-hydroxylimonen-2-one <=> (1R,2R,4S)-limonene-1,2-diol + NAD(+) in the intracellular. (1R,2R,4S)-menth-8-ene-1,2-diol:NAD+ 2-oxidoreductase (EC 1.1.1.297), no gene assigned.
- H2O + a (4S)-1,2-epoxymenth-8-ene <=> (1R,2R,4S)-limonene-1,2-diol in the intracellular. limonene-1,2-epoxide hydrolase (EC 3.3.2.8), encoded by RHA1_ro01516 or RHA1_ro05861 or MetaCyc_GJJ1_5858_MONOMER.
- H(+) + NADH(2-) + (S)-carvone <=> (1R,5S)-carveol + NAD(+) in the intracellular. (+)-trans-carveol: NAD+ oxidoreductase (EC 1.1.1.275), encoded by RHA1_ro08632 or MetaCyc_GJJ1_7489_MONOMER or MetaCyc_GJJ1_7911_MONOMER or MetaCyc_GJJ1_5786_MONOMER or MetaCyc_GJJ1_5816_MONOMER or MetaCyc_GJJ1_7161_MONOMER.
- H2O + perillyl aldehyde + NAD(+) <=> 2 H(+) + NADH(2-) + perillate in the intracellular. Aldehyde:NAD+ oxidoreductase (EC 1.2.1.3), encoded by RHA1_ro00340 or RHA1_ro00395 or RHA1_ro00646 or RHA1_ro02498 or RHA1_ro03066 or RHA1_ro03974 or RHA1_ro04375 or RHA1_ro04663 or RHA1_ro05244 or RHA1_ro06081 or RHA1_ro06111 or RHA1_ro06275 or RHA1_ro06678 or RHA1_ro07077 or RHA1_ro08090 or RHA1_ro08917 or RHA1_ro10302 or RHA1_ro11056.
- H2O + (2Z)-5-isopropyl-2-methylhexa-2,5-dienal + NAD(+) <=> H(+) + H(+) + NADH(2-) + cis-2-Methyl-5-isopropylhexa-2,5-dienoic acid in the intracellular. cis-2-Methyl-5-isopropylhexa-2,5-dienal dehydrogenase (EC 1.2.1.-), encoded by RHA1_ro00308 or RHA1_ro02647 or RHA1_ro02660 or RHA1_ro02892 or RHA1_ro03081 or RHA1_ro03284 or RHA1_ro03358 or RHA1_ro03553 or RHA1_ro05289 or RHA1_ro05322 or RHA1_ro05333 or RHA1_ro05385 or RHA1_ro05599 or RHA1_ro05714 or RHA1_ro08019 or RHA1_ro11177.
- cis-2-Methyl-5-isopropylhexa-2,5-dienoyl-CoA + diphosphate(3-) + AMP <=> CoA + ATP + cis-2-Methyl-5-isopropylhexa-2,5-dienoic acid in the intracellular. cis-2-Methyl-5-isopropylhexa-2,5-dienoate-CoA ligase (EC 6.2.1.-), encoded by RHA1_ro02628 or RHA1_ro03461 or RHA1_ro05319 or RHA1_ro05328 or RHA1_ro05716 or RHA1_ro05820 or RHA1_ro06026 or RHA1_ro07118 or RHA1_ro08141 or RHA1_ro10120 or RHA1_ro11022.
- H(+) + NADH(2-) + (1S,4R)-1-hydroxylimonen-2-one <=> (1S,2S,4R)-limonene-1,2-diol + NAD(+) in the intracellular. (1S,2S,4R)-menth-8-ene-1,2-diol:NAD+ 2-oxidoreductase (EC 1.1.1.297), no gene assigned.
- H2O + (4R)-limonene 1beta,2beta-epoxide <=> (1S,2S,4R)-limonene-1,2-diol in the intracellular. limonene-1,2-epoxide hydrolase (EC 3.3.2.8), encoded by RHA1_ro01516 or RHA1_ro05861 or MetaCyc_GJJ1_1515_MONOMER.
- H(+) + NADH(2-) + (1S,4S)-dihydrocarvone <=> (1S,2S,4S)-dihydrocarveol + NAD(+) in the intracellular. menth-8-en-2-ol:NAD+ oxidoreductase (EC 1.1.1.296), no gene assigned.
- (1R,2R,4S)-isodihydrocarveol + NAD(+) <=> H(+) + NADH(2-) + (1R,4S)-isodihydrocarvone in the intracellular. menth-8-en-2-ol:NAD+ oxidoreductase (EC 1.1.1.296), no gene assigned.
- H(+) + NADH(2-) + (1R,4S)-isodihydrocarvone <=> (1R,2S,4S)-neoisodihydrocarveol + NAD(+) in the intracellular. menth-8-en-2-ol:NAD+ oxidoreductase (EC 1.1.1.296), no gene assigned.
- H2O + ADP + phosphate + Perillyl-CoA <=> CoA + perillate + ATP in the intracellular. perillic acid:CoA ligase (ADP-forming) (EC 6.2.1.-), encoded by RHA1_ro02628 or RHA1_ro03461 or RHA1_ro05319 or RHA1_ro05328 or RHA1_ro05716 or RHA1_ro05820 or RHA1_ro06026 or RHA1_ro07118 or RHA1_ro08141 or RHA1_ro10120 or RHA1_ro11022.
- diphosphate(3-) + AMP + H2O + Perillyl-CoA <=> CoA + perillate + ATP in the intracellular. perillic acid:CoA ligase (AMP-forming) (EC 6.2.1.-), encoded by RHA1_ro02628 or RHA1_ro03461 or RHA1_ro05319 or RHA1_ro05328 or RHA1_ro05716 or RHA1_ro05820 or RHA1_ro06026 or RHA1_ro07118 or RHA1_ro08141 or RHA1_ro10120 or RHA1_ro11022.
- H2O + NADP(+) + (4R)-7-hydroxy-4-isoprenyl-7-methyl-2-oxo-oxepanone <=> H(+) + (1S,4R)-1-hydroxylimonen-2-one + dioxygen + NADPH in the intracellular. (1S,4R)-1-hydroxymenth-8-en-2-one,NADPH:oxygen oxidoreductase (EC 1.14.13.105), no gene assigned.
- 3-Hydroxy-2,6-dimethyl-5-methylene-heptanoyl-CoA <=> trans-2-Methyl-5-isopropylhexa-2,5-dienoyl-CoA + H2O in the intracellular. trans-2-Methyl-5-isopropylhexa-2,5-dienoyl-CoA hydro-lyase (EC 4.2.1.17), encoded by RHA1_ro01538 or RHA1_ro01540 or RHA1_ro01928 or RHA1_ro02286 or RHA1_ro04094 or RHA1_ro04205 or RHA1_ro04249 or RHA1_ro04252 or RHA1_ro04398 or RHA1_ro04652 or RHA1_ro04688 or RHA1_ro05033 or RHA1_ro06453 or RHA1_ro07071 or RHA1_ro09031 or RHA1_ro10312 or RHA1_ro10427.
- diphosphate(3-) + trans-2-Methyl-5-isopropylhexa-2,5-dienoyl-CoA + AMP <=> CoA + ATP + trans-2-Methyl-5-isopropylhexa-2,5-dienoic acid in the intracellular. trans-2-Methyl-5-isopropylhexa-2,5-dienoate-CoA ligase (EC 6.2.1.-), encoded by RHA1_ro02628 or RHA1_ro03461 or RHA1_ro05319 or RHA1_ro05328 or RHA1_ro05716 or RHA1_ro05820 or RHA1_ro06026 or RHA1_ro07118 or RHA1_ro08141 or RHA1_ro10120 or RHA1_ro11022.
- 3-Hydroxy-2,6-dimethyl-5-methylene-heptanoyl-CoA <=> cis-2-Methyl-5-isopropylhexa-2,5-dienoyl-CoA + H2O in the intracellular. cis-2-Methyl-5-isopropylhexa-2,5-dienoyl-CoA hydro-lyase (EC 4.2.1.17), encoded by RHA1_ro01538 or RHA1_ro01540 or RHA1_ro01928 or RHA1_ro02286 or RHA1_ro04094 or RHA1_ro04205 or RHA1_ro04249 or RHA1_ro04252 or RHA1_ro04398 or RHA1_ro04652 or RHA1_ro04688 or RHA1_ro05033 or RHA1_ro06453 or RHA1_ro07071 or RHA1_ro09031 or RHA1_ro10312 or RHA1_ro10427.
- CoA + 2,6-Dimethyl-5-methylene-3-oxo-heptanoyl-CoA <=> propionyl-CoA(4-) + 3-Isopropylbut-3-enoyl-CoA in the intracellular. 2,6-Dimethyl-5-methylene-3-oxo-heptanoyl-CoA C-acetyltransferase (EC 2.3.1.-), encoded by RHA1_ro02863 or RHA1_ro03778 or RHA1_ro06420.
- H2O + 3-Isopropylbut-3-enoyl-CoA <=> 2 H(+) + CoA + 3-Isopropylbut-3-enoic acid in the intracellular. 3-Isopropylbut-3-enoyl-CoA thioesterase (EC 3.1.2.-), encoded by RHA1_ro08657.
- (3S)-3-isopropenyl-6-oxoheptanoate <=> (3S)-3-Isopropenyl-6-oxoheptanoyl-CoA in the intracellular. R06397 (EC 6.2.1.-), encoded by RHA1_ro02628 or RHA1_ro03461 or RHA1_ro05319 or RHA1_ro05328 or RHA1_ro05716 or RHA1_ro05820 or RHA1_ro06026 or RHA1_ro07118 or RHA1_ro08141 or RHA1_ro10120 or RHA1_ro11022.
- H2O + Perillyl-CoA <=> 2-Hydroxy-4-isopropenylcyclohexane-1-carboxyl-CoA in the intracellular. 2-hydroxy-4-isopropenylcyclohexane-1-carboxyl-CoA hydro-lyase (EC 4.2.1.-), encoded by RHA1_ro05799 or RHA1_ro10119 or RHA1_ro10314.
- H2O + ADP + phosphate + (3R)-3-Isopropenyl-6-oxoheptanoyl-CoA <=> CoA + ATP + (3R)-3-isopropenyl-6-oxoheptanoate in the intracellular. (3R)-3-isopropenyl-6-oxoheptanoate:CoA ligase (ADP-forming) (EC 6.2.1.-), encoded by RHA1_ro02628 or RHA1_ro03461 or RHA1_ro05319 or RHA1_ro05328 or RHA1_ro05716 or RHA1_ro05820 or RHA1_ro06026 or RHA1_ro07118 or RHA1_ro08141 or RHA1_ro10120 or RHA1_ro11022.
- diphosphate(3-) + AMP + H2O + (3R)-3-Isopropenyl-6-oxoheptanoyl-CoA <=> CoA + ATP + (3R)-3-isopropenyl-6-oxoheptanoate in the intracellular. (3R)-3-isopropenyl-6-oxoheptanoate:CoA ligase (AMP-forming) (EC 6.2.1.-), encoded by RHA1_ro02628 or RHA1_ro03461 or RHA1_ro05319 or RHA1_ro05328 or RHA1_ro05716 or RHA1_ro05820 or RHA1_ro06026 or RHA1_ro07118 or RHA1_ro08141 or RHA1_ro10120 or RHA1_ro11022.
- H(+) + (3R)-3-isopropenyl-6-oxoheptanoate <=> (4R)-7-hydroxy-4-isoprenyl-7-methyl-2-oxo-oxepanone in the intracellular. R09392 (EC 1.14.13.105), no gene assigned.
- H(+) + (3S)-3-isopropenyl-6-oxoheptanoate <=> (4S)-7-hydroxy-4-isoprenyl-7-methyl-2-oxo-oxepanone in the intracellular. R09391 (EC 1.14.13.105), no gene assigned.
- H(+) + (-)-carvone + NADPH <=> (-)-trans-carveol + NADP(+) in the intracellular. (-)-trans-Carveol:NADP+ oxidoreductase (EC 1.1.1.243), encoded by MetaCyc_GJJ1_8931_MONOMER or MetaCyc_GJJ1_9056_MONOMER or MetaCyc_GJJ1_8656_MONOMER or MetaCyc_GJJ1_8256_MONOMER or MetaCyc_GJJ1_234_MONOMER or MetaCyc_GJJ1_374_MONOMER or MetaCyc_GJJ1_391_MONOMER or MetaCyc_GJJ1_2478_MONOMER or MetaCyc_GJJ1_2479_MONOMER or MetaCyc_GJJ1_2916_MONOMER or MetaCyc_GJJ1_3811_MONOMER.
- H2O + (3S,6S)-6-isopropenyl-3-methyloxepan-2-one <=> H(+) + (5S)-6-hydroxy-5-isopropenyl-2-methylhexanoate in the intracellular. monoterpene epsilon-lactone hydrolase (EC 3.1.1.83), no gene assigned.
- H2O + (4S,7R)-4-isopropenyl-7-methyloxepan-2-one <=> H(+) + (3S,6R)-6-hydroxy-3-isopropenylheptanoate in the intracellular. 4-isopropenyl-7-methyloxepan-2-one lactonohydrolase (EC 1.14.13.105, 3.1.1.83), no gene assigned.